Cardiolipin Biosynthesis CL(14:0/i-15:0/i-19:0/22:0) (SMP0277920)

Organism: Mus musculus
Category: Metabolite Pathway / Metabolic

Summary:
Cardiolipin (CL) is an important component of the inner mitochondrial membrane where it constitutes about 20% of the total lipid composition. It is essential for the optimal function of numerous enzymes that are involved in mitochondrial energy metabolism (Wikipedia). Cardiolipin biosynthesis occurs mainly in the mitochondria, but there also exists an alternative synthesis route for CDP-diacylglycerol that takes place in the endoplasmic reticulum. This second route may supplement this pathway. All membrane-localized enzymes are coloured dark green in the image. First, dihydroxyacetone phosphate (or glycerone phosphate) from glycolysis is used by the cytosolic enzyme glycerol-3-phosphate dehydrogenase [NAD(+)] to synthesize sn-glycerol 3-phosphate. Second, the mitochondrial outer membrane enzyme glycerol-3-phosphate acyltransferase esterifies an acyl-group to the sn-1 position of sn-glycerol 3-phosphate to form 1-acyl-sn-glycerol 3-phosphate (lysophosphatidic acid or LPA). Third, the enzyme 1-acyl-sn-glycerol-3-phosphate acyltransferase converts LPA into phosphatidic acid (PA or 1,2-diacyl-sn-glycerol 3-phosphate) by esterifying an acyl-group to the sn-2 position of the glycerol backbone. PA is then transferred to the inner mitochondrial membrane to continue cardiolipin synthesis. Fourth, magnesium-dependent phosphatidate cytidylyltransferase catalyzes the conversion of PA into CDP-diacylglycerol. Fifth, CDP-diacylglycerol--glycerol-3-phosphate 3-phosphatidyltransferase synthesizes phosphatidylglycerophosphate (PGP). Sixth, phosphatidylglycerophosphatase and protein-tyrosine phosphatase dephosphorylates PGP to form phosphatidylglycerol (PG). Last, cardiolipin synthase catalyzes the synthesis of cardiolipin by transferring a phosphatidyl group from a second CDP-diacylglycerol to PG. It requires a divalent metal cation cofactor.

References:
PMID 3027100, PMID 3755721, PMID 3015943, PMID 1721057, PMID 16682971, PMID 16141072